Pathway: Acarbose and validamycin biosynthesis - Rhodococcus sp. 2G
KEGG pathway rhzg00525
Organism: Rhodococcus sp. 2G (Prokaryotes > Bacteria > Actinomycetota > Rhodococcus)
Derived from the reference map by orthology, which does not show that the pathway is active here.
Only part of this genome's gene assignments is listed here.
Class: Metabolism > Biosynthesis of other secondary metabolites

## Reactions
  dTDP-glucose => dTDP-4-oxo-6-deoxy-D-glucose. dTDP-glucose <=> dTDP-4-oxo-6-deoxy-D-glucose + H2O (R06513, EC 4.2.1.46). Catalysed by dTDP-glucose 4,6-dehydratase: BO226_17810.
